One subsystem of SRR9206100.asm1 (Gibbons-Lab/2021_microbiome_course_data), a genome-scale metabolic model of an organism or community that the file does not name: 8 reactions and 12 genes.
The model file names no subsystems; reactions are grouped by the subsystem or pathway that their identifiers have in BiGG, VMH, KEGG or MetaCyc, so a group may be only a fragment of its pathway.

reaction | equation | compartment | EC | gene rule | PMID
1,3-propanediol dehydrogenase | 3-Hydroxypropanal + H+ + Nicotinamide adenine dinucleotide - reduced ⇌ 1,3-Propanediol + Nicotinamide adenine dinucleotide | cytosol | 1.1.1.202 | k141_141_126 | -
Glycerol-3-phosphate dehydrogenase (FAD) | Flavin adenine dinucleotide oxidized + Glycerol 3-phosphate ⇌ Dihydroxyacetone phosphate + Flavin adenine dinucleotide reduced | cytosol | 1.1.5.3, 1.1.99.5 | k141_42_18 | -
Isobutyryl-CoA mutase | Butanoyl-CoA ⇌ Isobutyryl-CoA | cytosol | 5.4.99.13 | k141_42_126 | -
Inositol 2-dehydrogenase | Myo-Inositol + Nicotinamide adenine dinucleotide → 2-Inosose + H+ + Nicotinamide adenine dinucleotide - reduced | cytosol | 1.1.1.18 | k141_110_2 or k141_51_20 or k141_73_102 | -
3-oxoacid CoA-transferase (Succinyl-CoA: acetoacetate) | Acetoacetate + Succinyl-CoA ⇌ Acetoacetyl-CoA + Succinate | cytosol | 2.8.3.5 | k141_133_4 or k141_19_48 | -
Fumarate reductase / succinate dehydrogenase (irreversible) (periplasmic, membrane potential dissipating) | 2 H+ [periplasm] + Menaquinone 8 [cytosol] + Succinate [cytosol] → Fumarate [cytosol] + 2 H+ [cytosol] + Menaquinol 8 [cytosol] | several | - | k141_17_92 and k141_17_93 and k141_17_94 | -
Pyruvate,phosphate dikinase. | ATP + Phosphate + Pyruvate → AMP + H+ + Phosphoenolpyruvate + Diphosphate | cytosol | 2.7.9.1 | k141_139_7 | -
Vinylacetyl-CoA Delta-isomerase | Vinylacetyl-CoA ⇌ Crotonoyl-CoA | cytosol | 5.3.3.3 | - | -

Genes: k141_141_126, k141_17_92, k141_17_93, k141_17_94, k141_42_18, k141_42_126, k141_110_2, k141_51_20, k141_73_102, k141_133_4, k141_19_48, k141_139_7

Subsystem: Central Metabolism